Metabolism of other amino acids in Homo sapiens
Subsystem of ecModel (SysBioChalmers/EnzymeConstrained_humanModels), a genome-scale metabolic model of Homo sapiens. It holds 43 reactions and 17 genes.

- ATP + H+ + selenate → pmet_HMR_7128 in the cytosol. (arm), encoded by PAPSS1 or PAPSS2.
- 6.3131e-05 prot_O43252 [extracellular] + pmet_HMR_7128 [cytosol] → adenylylselenate [cytosol] + PPi [cytosol]. (No1), encoded by PAPSS1.
- adenylylselenate + ATP → pmet_HMR_7129 in the cytosol. (arm), encoded by PAPSS1 or PAPSS2.
- 6.3131e-05 prot_O43252 [extracellular] + pmet_HMR_7129 [cytosol] → 3-phosphoadenylylselenate [cytosol] + ADP [cytosol] + H+ [cytosol]. (No1), encoded by PAPSS1.
- 3-phosphoadenylylselenate + NADPH → H+ + NADP+ + PAP + selenite in the cytosol. HMR_7130, no gene assigned.
- 4 H+ + 3 NADPH + selenite → pmet_HMR_7131 in the cytosol. (arm), encoded by TXNRD2 or TXNRD3 or TXNRD1.
- 2.5025e-05 prot_Q9NNW7 [extracellular] + pmet_HMR_7131 [cytosol] → 3 H2O [cytosol] + 3 NADP+ [cytosol] + selenide [cytosol]. (No1), encoded by TXNRD2.
- alanine [cytosol] + H+ [cytosol] + pyridoxal-phosphate [cytosol] + selenide [cytosol] + 6.0386e-06 prot_Q96I15 [extracellular] → pyridoxine-phosphate [cytosol] + selenocysteine [cytosol]. (No1), encoded by SCLY.
- pyridoxine-phosphate [cytosol] + selenocysteine [cytosol] + 6.0386e-06 prot_Q96I15 [extracellular] → alanine [cytosol] + H+ [cytosol] + pyridoxal-phosphate [cytosol] + selenide [cytosol]. (reversible) (No1), encoded by SCLY.
- 3 H2O + 3 NADP+ + selenide → pmet_HMR_7131_REV in the cytosol. (reversible) (arm), encoded by TXNRD2 or TXNRD3 or TXNRD1.
- 5.9647e-06 prot_Q9NNW7 [extracellular] + pmet_HMR_7131_REV [cytosol] → 4 H+ [cytosol] + 3 NADPH [cytosol] + selenite [cytosol]. (reversible) (No1), encoded by TXNRD2.
- 5.9647e-06 prot_Q86VQ6 [extracellular] + pmet_HMR_7131_REV [cytosol] → 4 H+ [cytosol] + 3 NADPH [cytosol] + selenite [cytosol]. (reversible) (No2), encoded by TXNRD3.
- 5.9647e-06 prot_Q16881 [extracellular] + pmet_HMR_7131_REV [cytosol] → 4 H+ [cytosol] + 3 NADPH [cytosol] + selenite [cytosol]. (reversible) (No3), encoded by TXNRD1.
- SAM + selenocysteine → H+ + SAH + se-methyl-L-selenocysteine in the cytosol. (reversible) (EC 2.1.1.9), no gene assigned.
- H+ + SAH + se-methyl-L-selenocysteine → SAM + selenocysteine in the cytosol. HMR_7140 (EC 2.1.1.9), no gene assigned.
- 2-oxobutyrate [cytosol] + H+ [cytosol] + NH3 [cytosol] + selenocysteine [cytosol] + 3.7037e-05 prot_P32929 [extracellular] → H2O [cytosol] + selenocystathionine [cytosol]. (reversible) (No1), encoded by CTH.
- H2O [cytosol] + selenocystathionine [cytosol] + 3.7037e-05 prot_P32929 [extracellular] → 2-oxobutyrate [cytosol] + H+ [cytosol] + NH3 [cytosol] + selenocysteine [cytosol]. (No1), encoded by CTH.
- 2-oxobutyrate [cytosol] + H+ [cytosol] + methaneselenol [cytosol] + NH3 [cytosol] + 3.7037e-05 prot_P32929 [extracellular] → H2O [cytosol] + selenomethionine [cytosol]. (reversible) (No1), encoded by CTH.
- H2O [cytosol] + selenomethionine [cytosol] + 3.7037e-05 prot_P32929 [extracellular] → 2-oxobutyrate [cytosol] + H+ [cytosol] + methaneselenol [cytosol] + NH3 [cytosol]. (No1), encoded by CTH.
- H+ [cytosol] + NADPH [cytosol] + O2 [cytosol] + selenomethionine [cytosol] + 1.177e-05 prot_P49326 [extracellular] → H2O [cytosol] + NADP+ [cytosol] + selenomethionine-se-oxide [cytosol]. (No1), encoded by FMO5.
- ATP + H2O + selenomethionine → pmet_HMR_7139 in the cytosol. (arm), encoded by MAT2B or MAT2A.
- 3.1458 prot_Q9NZL9 [extracellular] + pmet_HMR_7139 [cytosol] → Pi [cytosol] + PPi [cytosol] + se-adenosylselenomethionine [cytosol]. (No1), encoded by MAT2B.
- Pi + PPi + se-adenosylselenomethionine → pmet_HMR_7139_REV in the cytosol. (reversible) (arm), encoded by MAT2B or MAT2A.
- 4.1708e-07 prot_Q9NZL9 [extracellular] + pmet_HMR_7139_REV [cytosol] → ATP [cytosol] + H2O [cytosol] + selenomethionine [cytosol]. (reversible) (No1), encoded by MAT2B.
- 4.1708e-07 prot_P31153 [extracellular] + pmet_HMR_7139_REV [cytosol] → ATP [cytosol] + H2O [cytosol] + selenomethionine [cytosol]. (reversible) (No2), encoded by MAT2A.
- 3.1458 prot_P31153 [extracellular] + pmet_HMR_7139 [cytosol] → Pi [cytosol] + PPi [cytosol] + se-adenosylselenomethionine [cytosol]. (No2), encoded by MAT2A.
- H2O [cytosol] + se-methyl-L-selenocysteine [cytosol] + 6.0386e-06 prot_Q96I15 [extracellular] → H+ [cytosol] + methaneselenol [cytosol] + NH3 [cytosol] + pyruvate [cytosol]. (No1), encoded by SCLY.
- 2.5025e-05 prot_Q86VQ6 [extracellular] + pmet_HMR_7131 [cytosol] → 3 H2O [cytosol] + 3 NADP+ [cytosol] + selenide [cytosol]. (No2), encoded by TXNRD3.
- 2.5025e-05 prot_Q16881 [extracellular] + pmet_HMR_7131 [cytosol] → 3 H2O [cytosol] + 3 NADP+ [cytosol] + selenide [cytosol]. (No3), encoded by TXNRD1.
- 6.3131e-05 prot_O95340 [extracellular] + pmet_HMR_7129 [cytosol] → 3-phosphoadenylylselenate [cytosol] + ADP [cytosol] + H+ [cytosol]. (No2), encoded by PAPSS2.
- 6.3131e-05 prot_O95340 [extracellular] + pmet_HMR_7128 [cytosol] → adenylylselenate [cytosol] + PPi [cytosol]. (No2), encoded by PAPSS2.
- DNA + se-adenosylselenomethionine → pmet_HMR_8640 in the nucleus. (arm), encoded by (DNMT3B and DNMT1) or TRDMT1 or DNMT3A.
- 0.021368 prot_P26358 [extracellular] + 0.021368 prot_Q9UBC3 [extracellular] + pmet_HMR_8640 [nucleus] → DNA-5-methylcytosine [nucleus] + H+ [nucleus] + se-adenosyl-L-selenohomocysteine [nucleus]. (No1), encoded by DNMT3B and DNMT1.
- 0.021368 prot_O14717 [extracellular] + pmet_HMR_8640 [nucleus] → DNA-5-methylcytosine [nucleus] + H+ [nucleus] + se-adenosyl-L-selenohomocysteine [nucleus]. (No2), encoded by TRDMT1.
- 0.021368 prot_Q9Y6K1 [extracellular] + pmet_HMR_8640 [nucleus] → DNA-5-methylcytosine [nucleus] + H+ [nucleus] + se-adenosyl-L-selenohomocysteine [nucleus]. (No3), encoded by DNMT3A.
- H2O + se-adenosyl-L-selenohomocysteine → pmet_HMR_7136 in the cytosol. (arm), encoded by AHCY or AHCYL2 or AHCYL1.
- 4.1671e-08 prot_P23526 [extracellular] + pmet_HMR_7136 [cytosol] → adenosine [cytosol] + selenohomocysteine [cytosol]. (No1), encoded by AHCY.
- adenosine + selenohomocysteine → pmet_HMR_7136_REV in the cytosol. (reversible) (arm), encoded by AHCY or AHCYL2 or AHCYL1.
- 4.1671e-08 prot_P23526 [extracellular] + pmet_HMR_7136_REV [cytosol] → H2O [cytosol] + se-adenosyl-L-selenohomocysteine [cytosol]. (reversible) (No1), encoded by AHCY.
- 4.1671e-08 prot_Q96HN2 [extracellular] + pmet_HMR_7136_REV [cytosol] → H2O [cytosol] + se-adenosyl-L-selenohomocysteine [cytosol]. (reversible) (No2), encoded by AHCYL2.
- 4.1671e-08 prot_O43865 [extracellular] + pmet_HMR_7136_REV [cytosol] → H2O [cytosol] + se-adenosyl-L-selenohomocysteine [cytosol]. (reversible) (No3), encoded by AHCYL1.
- 4.1671e-08 prot_Q96HN2 [extracellular] + pmet_HMR_7136 [cytosol] → adenosine [cytosol] + selenohomocysteine [cytosol]. (No2), encoded by AHCYL2.
- 4.1671e-08 prot_O43865 [extracellular] + pmet_HMR_7136 [cytosol] → adenosine [cytosol] + selenohomocysteine [cytosol]. (No3), encoded by AHCYL1.